Cell wall biosynthesis in Blautia nov ERR1022435
Subsystem of AGORA2 Blautia nov ERR1022435, a genome-scale metabolic model of Blautia nov ERR1022435, version 2.01. It holds 39 reactions and 23 genes.

1. CDP-glycerol polyglycerophosphate glycerophosphotransferase (CDPGLYCGPT)
   N-Acetyl-beta-D-mannosaminyl-1,4-N-acetyl-D- glucosaminyldiphosphoundecaprenol + 45 CDPglycerol ⇌ 45 CMP + 45 proton + Prenol-45n teichoic acid  (cytosol)
   Genes: ERR1022435.contigs.RAST.CDS.3284 and unknown gene

2. D-alanine-polyphosphoribitol ligase (ALAPGPL)
   45 D-alanine + 45 ATP + Prenol-45n teichoic acid → 45 AMP + 45 Water + 45 Diphosphate + Prenol-45n teichoic acid-alanine substituted  (cytosol)

3. Teichoic acid D-alanine substituted export (TECAAE)
   Peptidoglycan polymer (n-1 subunits) + Prenol-45n teichoic acid-alanine substituted ⇌ glycerol teichoic acid (n=45), linked, D-ala substituted + Undecaprenyl phosphate  (cytosol)
   Genes: ERR1022435.contigs.RAST.CDS.1786 and (ERR1022435.contigs.RAST.CDS.1787 or ERR1022435.contigs.RAST.CDS.1699)

4. UDP-N-acetylglucosamine:undecaprenylphosphate N-acetylglucosamine -1-phosphate transferase (ACGAMT), EC 2.7.8.33
   UDP-N-acetyl-alpha-D-glucosamine(2-) + Undecaprenyl phosphate → UMP + Undecaprenyl diphospho N-acetyl-glucosamine  (cytosol)

5. Minor teichoic acid synthesis (n=30) (TECA4S)
   Water + 30 UDP-N-acetyl-D-galactosamine(2-) + 30 UDPglucose ⇌ minor teichoic acid (acetylgalactosamine glucose phosphate, n=30) + 30 UDP + 30 UMP  (cytosol)
   Genes: ERR1022435.contigs.RAST.CDS.2199

6. teichuronic acid n=45 unlinked GalNAc-GlcA repeated (TEICH45)
   45 UDP-N-acetyl-D-galactosamine(2-) + 45 UDP-D-glucuronate ⇌ 45 proton + teichuronic acid (GlcA + GalNac, 45 repeating unit) + 45 UDP + 45 UMP  (cytosol)
   Genes: unknown genes and ERR1022435.contigs.RAST.CDS.3285 and unknown genes

7. phospho-N-acetylmuramoyl-pentapeptide-transferase (gamma-glutamate) (PAPPT2), EC 2.7.8.13
   UDP-N-acetylmuramoyl-L-alanyl-gamma-D-glutamyl-L-lysyl-D-alanyl-D-alanine + Undecaprenyl phosphate → Undecaprenyl-diphospho-N-acetylmuramoyl-L-alanyl-gamma-D-glutamyl-L-lysyl-D-alanyl-D-alanine + UMP  (cytosol)
   Genes: ERR1022435.contigs.RAST.CDS.3149

8. UDP-N-acetylglucosamine-N-acetylmuramyl-(pentapeptide)pyrophosphoryl-undecaprenol N-acetylglucosamine transferase (UAGPT2), EC 2.4.1.227
   Undecaprenyl-diphospho-N-acetylmuramoyl-L-alanyl-gamma-D-glutamyl-L-lysyl-D-alanyl-D-alanine + UDP-N-acetyl-alpha-D-glucosamine(2-) → proton + Undecaprenyl-diphospho-N-acetylmuramoyl-(N-acetylglucosamine)-L-alanyl-gamma-D-glutamyl-L-lysyl-D-alanyl-D-alanine + UDP  (cytosol)
   Genes: ERR1022435.contigs.RAST.CDS.765

9. glutamine synthetase (uaaGgla) (GLNSP2), EC 6.3.1.2
   ATP + Ammonium + Undecaprenyl-diphospho-N-acetylmuramoyl-(N-acetylglucosamine)-L-alanyl-gamma-D-glutamyl-L-lysyl-D-alanyl-D-alanine → ADP + proton + hydrogenphosphate + Undecaprenyl-diphospho-N-acetylmuramoyl-(N-acetylglucosamine)-L-alanyl-D-isoglutaminyl-L-lysyl-D-alanyl-D-alanine  (cytosol)
   Genes: ERR1022435.contigs.RAST.CDS.1651

10. phospho-N-acetylmuramoyl-pentapeptide-transferase (meso-2,6-diaminopimelate) (PAPPT3), EC 2.7.8.13
   Undecaprenyl phosphate + UDP-N-acetylmuramoyl-L-alanyl-D-glutamyl-meso-2,6-diaminopimeloyl-D-alanyl-D-alanine → Undecaprenyl-diphospho-N-acetylmuramoyl-L-alanyl-D-glutamyl-meso-2,6-diaminopimeloyl-D-alanyl-D-alanine + UMP  (cytosol)
   Genes: ERR1022435.contigs.RAST.CDS.3149

11. UDP-N-acetylglucosamine-N-acetylmuramyl-(pentapeptide)pyrophosphoryl-undecaprenol N-acetylglucosamine transferase (UAGPT3), EC 2.4.1.227
   UDP-N-acetyl-alpha-D-glucosamine(2-) + Undecaprenyl-diphospho-N-acetylmuramoyl-L-alanyl-D-glutamyl-meso-2,6-diaminopimeloyl-D-alanyl-D-alanine → proton + Undecaprenyl-diphospho-N-acetylmuramoyl-(N-acetylglucosamine)-L-ala-D-glu-meso-2,6-diaminopimeloyl-D-ala-D-ala + UDP  (cytosol)
   Genes: ERR1022435.contigs.RAST.CDS.765

12. glutamine synthetase (uaagmda) (GLNSP3), EC 6.3.1.2
   ATP + Ammonium + Undecaprenyl-diphospho-N-acetylmuramoyl-(N-acetylglucosamine)-L-ala-D-glu-meso-2,6-diaminopimeloyl-D-ala-D-ala → ADP + proton + hydrogenphosphate + Undecaprenyl-diphospho-N-acetylmuramoyl-(N-acetylglucosamine)-L-alanyl-D-glutaminyl-meso-2,6-diaminopimeloyl-D-alanyl-D-alanine  (cytosol)
   Genes: ERR1022435.contigs.RAST.CDS.1651

13. Peptidoglycan subunit synthesis (PEPGLY)
   Peptidoglycan polymer (n-1 subunits) + proton + Undecaprenyl-diphospho-N-acetylmuramoyl-(N-acetylglucosamine)-L-ala-D-glu-meso-2,6-diaminopimeloyl-D-ala-D-ala → Peptidoglycan polymer (n subunits) + Carbon dioxide + Undecaprenyl diphosphate  (cytosol)
   Genes: ERR1022435.contigs.RAST.CDS.3419

14. undecaprenyl-diphosphatase (UDCPDP), EC 3.6.1.27
   Water + Undecaprenyl diphosphate → proton + hydrogenphosphate + Undecaprenyl phosphate  (cytosol)
   Genes: ERR1022435.contigs.RAST.CDS.1812 or ERR1022435.contigs.RAST.CDS.1521

15. Teichoic acid glucose substituted export (TECAGE)
   Peptidoglycan polymer (n-1 subunits) + Prenol-45n teichoic acid-glucose substituted ⇌ glycerol teichoic acid (n=45), linked, glucose substituted + Undecaprenyl phosphate  (cytosol)
   Genes: ERR1022435.contigs.RAST.CDS.1786 and (ERR1022435.contigs.RAST.CDS.1699 or ERR1022435.contigs.RAST.CDS.1787)

16. Teichoic acid unsubstituted export (TECAUE)
   Peptidoglycan polymer (n-1 subunits) + Prenol-45n teichoic acid ⇌ glycerol teichoic acid (n=45), linked, unsubstituted + Undecaprenyl phosphate  (cytosol)
   Genes: (ERR1022435.contigs.RAST.CDS.1787 or ERR1022435.contigs.RAST.CDS.1699) and ERR1022435.contigs.RAST.CDS.1786

17. Polyglycerol-phosphate alpha-glucosyltransferase (PGPGT)
   Prenol-45n teichoic acid + 45 UDPglucose ⇌ 45 proton + Prenol-45n teichoic acid-glucose substituted + 45 UDP  (cytosol)

18. glucosamine-1-phosphate N-acetyltransferase (G1PACT), EC 2.3.1.157
   Acetyl-CoA + D-Glucosamine 1-phosphate → N-Acetyl-D-glucosamine 1-phosphate + Coenzyme A + proton  (cytosol)
   Genes: unknown gene and ERR1022435.contigs.RAST.CDS.3598

19. glutamine synthetase (uaaAgld) (GLNSP1), EC 6.3.1.2
   ATP + Ammonium + Undecaprenyl-diphospho-N-acetylmuramoyl-(N-acetylglucosamine)-L-alanyl-D-glutamyl-L-lysyl-D-alanyl-D-alanine → ADP + proton + hydrogenphosphate + Undecaprenyl-diphospho-N-acetylmuramoyl-(N-acetylglucosamine)-L-alanyl-D-glutaminyl-L-lysyl-D-alanyl-D-alanine  (cytosol)
   Genes: ERR1022435.contigs.RAST.CDS.1651

20. Hexadecanoyl(palmitoyl)-glycerol-3-phosphate O-acyltransferase (HDG3PACT)
   Glycerol 3-phosphate + fa6coa,Iso-C16:0 CoA Isohexadecanoyl-CoA ⇌ 1-hexadecanoyl-sn-glycerol 3-phosphate + Coenzyme A  (cytosol)
   Genes: ERR1022435.contigs.RAST.CDS.3695 and ERR1022435.contigs.RAST.CDS.2141

21. phosphoglucosamine mutase (PGAMT), EC 5.4.2.10
   D-Glucosamine 1-phosphate ⇌ D-Glucosamine 6-phosphate  (cytosol)
   Genes: ERR1022435.contigs.RAST.CDS.3037 or ERR1022435.contigs.RAST.CDS.1386

22. Stearoyl-glycerol-3-phosphate O-acyltransferase (SGAT)
   Glycerol 3-phosphate + Stearoyl-CoA (n-C18:0CoA) → 1-octadecanoyl-sn-glycerol 3-phosphate + Coenzyme A  (cytosol)
   Genes: ERR1022435.contigs.RAST.CDS.3695 and ERR1022435.contigs.RAST.CDS.2141

23. Tetradecanoyl-CoA(myristoyl)-glycerol-3-phosphate O-acyltransferase (TDG3PACT)
   Glycerol 3-phosphate + Tetradecanoyl-CoA (n-C14:0CoA) ⇌ 1-tetradecanoyl-sn-glycerol 3-phosphate + Coenzyme A  (cytosol)
   Genes: ERR1022435.contigs.RAST.CDS.2141 and ERR1022435.contigs.RAST.CDS.3695

24. DTDP-4-Dehydrorhamnose 3, 5-Epimerase (TDPDRE), EC 5.1.3.13
   dTDP-4-dehydro-6-deoxy-alpha-D-glucose(2-) → dTDP-4-dehydro-6-deoxy-L-mannose(2-)  (cytosol)
   Genes: ERR1022435.contigs.RAST.CDS.1785

25. myristoyl-lipoteichoic acid synthesis (n=24), linked, unsubstituted (TECA1S140), EC 2.7.8.12
   24 CDPglycerol + Diglucosyl-1,2 dimyristoylglycerol ⇌ 24 CMP + 24 proton + Myristoyllipoteichoic acid (n=24), linked, unsubstituted  (cytosol)
   Genes: ERR1022435.contigs.RAST.CDS.3284

26. palmitoyl-lipoteichoic acid synthesis (n=24), linked, unsubstituted (TECA1S160), EC 2.7.8.12
   24 CDPglycerol + Diglucosyl-1,2 dipalmitoylglycerol ⇌ 24 CMP + 24 proton + Palmitoyllipoteichoic acid (n=24), linked, unsubstituted  (cytosol)
   Genes: ERR1022435.contigs.RAST.CDS.3284

27. stearoyl-lipoteichoic acid synthesis (n=24), linked, unsubstituted (TECA1S180), EC 2.7.8.12
   24 CDPglycerol + Diglucosyl-1,2 distearoylglycerol ⇌ 24 CMP + 24 proton + Stearoyllipoteichoic acid (n=24), linked, unsubstituted  (cytosol)
   Genes: ERR1022435.contigs.RAST.CDS.3284

28. anteisopentadecanoyl-lipoteichoic acid synthesis (n=24), linked, unsubstituted (TECA1SAI15), EC 2.7.8.12
   24 CDPglycerol + Diglucosyl-1,2 dianteisopentadecanoylglycerol ⇌ Anteisopentadecanoyllipoteichoic acid (n=24), linked, unsubstituted + 24 CMP + 24 proton  (cytosol)
   Genes: ERR1022435.contigs.RAST.CDS.3284

29. anteisoheptadecanoyl-lipoteichoic acid synthesis (n=24), linked, unsubstituted (TECA1SAI17), EC 2.7.8.12
   24 CDPglycerol + Diglucosyl-1,2 dianteisoheptadecanoylglycerol ⇌ Anteisoheptadecanoyllipoteichoic acid (n=24), linked, unsubstituted + 24 CMP + 24 proton  (cytosol)
   Genes: ERR1022435.contigs.RAST.CDS.3284

30. isotetradecanoyl-lipoteichoic acid synthesis (n=24), linked, unsubstituted (TECA1SI14), EC 2.7.8.12
   24 CDPglycerol + Diglucosyl-1,2 diisotetradecanoylglycerol ⇌ 24 CMP + 24 proton + Isotetradecanoyllipoteichoic acid (n=24), linked, unsubstituted  (cytosol)
   Genes: ERR1022435.contigs.RAST.CDS.3284

31. isopentadecanoyl-lipoteichoic acid synthesis (n=24), linked, unsubstituted (TECA1SI15), EC 2.7.8.12
   24 CDPglycerol + Diglucosyl-1,2 diisopentadecanoylglycerol ⇌ 24 CMP + 24 proton + Isopentadecanoyllipoteichoic acid (n=24), linked, unsubstituted  (cytosol)
   Genes: ERR1022435.contigs.RAST.CDS.3284

32. isohexadecanoyl-lipoteichoic acid synthesis (n=24), linked, unsubstituted (TECA1SI16), EC 2.7.8.12
   24 CDPglycerol + Diglucosyl-1,2 diisohexadecanoylglycerol ⇌ 24 CMP + 24 proton + Isohexadecanoyllipoteichoic acid (n=24), linked, unsubstituted  (cytosol)
   Genes: ERR1022435.contigs.RAST.CDS.3284

33. isoheptadecanoyl-lipoteichoic acid synthesis (n=24), linked, unsubstituted (TECA1SI17), EC 2.7.8.12
   24 CDPglycerol + Diglucosyl-1,2 diisoheptadecanoylglycerol ⇌ 24 CMP + 24 proton + Isoheptadecanoyllipoteichoic acid (n=24), linked, unsubstituted  (cytosol)
   Genes: ERR1022435.contigs.RAST.CDS.3284

34. UDP-N-acetylenolpyruvoylglucosamine reductase (UAPGR), EC 1.1.1.158
   proton + Nicotinamide adenine dinucleotide phosphate - reduced + UDP-N-acetyl-3-O-(1-carboxyvinyl)-D-glucosamine → Nicotinamide adenine dinucleotide phosphate + UDP-N-acetylmuramate  (cytosol)
   Genes: ERR1022435.contigs.RAST.CDS.1325

35. UDP-N-acetylmuramoyl-L-alanine synthetase (UAMAS), EC 6.3.2.8
   L-alanine + ATP + UDP-N-acetylmuramate → ADP + proton + hydrogenphosphate + UDP-N-acetylmuramoyl-L-alanine  (cytosol)
   Genes: ERR1022435.contigs.RAST.CDS.524

36. UDP-N-acetylmuramoyl-L-alanyl-D-glutamate synthetase (UAMAGS), EC 6.3.2.9
   ATP + D-Glutamate + UDP-N-acetylmuramoyl-L-alanine → ADP + proton + hydrogenphosphate + UDP-N-acetylmuramoyl-L-alanyl-D-glutamate  (cytosol)
   Genes: ERR1022435.contigs.RAST.CDS.3150

37. UDP-N-acetylmuramoyl-L-alanyl-D-glutamyl-meso-2,6-diaminopimelate synthetase (UAAGDS), EC 6.3.2.13
   meso-2,6-Diaminoheptanedioate + ATP + UDP-N-acetylmuramoyl-L-alanyl-D-glutamate → ADP + proton + hydrogenphosphate + UDP-N-acetylmuramoyl-L-alanyl-D-gamma-glutamyl-meso-2,6-diaminopimelate  (cytosol)
   Genes: ERR1022435.contigs.RAST.CDS.3122

38. UDP-N-acetylmuramoyl-L-alanyl-D-glutamyl-meso-2,6-diaminopimeloyl-D-alanyl-D-alanine synthetase (UGMDDS), EC 6.3.2.15
   D-Alanyl-D-alanine + ATP + UDP-N-acetylmuramoyl-L-alanyl-D-gamma-glutamyl-meso-2,6-diaminopimelate → ADP + proton + hydrogenphosphate + UDP-N-acetylmuramoyl-L-alanyl-D-glutamyl-meso-2,6-diaminopimeloyl-D-alanyl-D-alanine  (cytosol)

39. Undecaprenyl diphosphate synthase (UDCPDPS), EC 2.5.1.31
   Farnesyl diphosphate + 8 Isopentenyl diphosphate → 8 Diphosphate + Undecaprenyl diphosphate  (cytosol)
   Genes: ERR1022435.contigs.RAST.CDS.2077